# Biosynthesis of amino acids - Kineothrix sp. MB12-C1
KEGG pathway kib01230
Organism: Kineothrix sp. MB12-C1 (Prokaryotes > Bacteria > Clostridia > Kineothrix)
Projected from a reference pathway through KEGG orthologs, so not all of it need apply to this organism.
Only part of this genome's gene assignments is listed here.
Class: Pathway map

[Valine/isoleucine biosynthesis, pyruvate => valine / 2-oxobutanoate => isoleucine (module M00019, complete in this genome)]
(1) Pyruvate => (S)-2-Acetolactate. (S)-2-Acetolactate + CO2 <=> 2 Pyruvate (R00226, EC 2.2.1.6). Catalysed by acetolactate synthase I/II/III large subunit: ilvB (RBB56_00825), ilvB (RBB56_16945); acetolactate synthase I/III small subunit: ilvN (RBB56_00815), ilvN (RBB56_00820).
(2) (S)-2-Acetolactate <=> 3-Hydroxy-3-methyl-2-oxobutanoic acid (R05071, EC 1.1.1.86). Catalysed by ketol-acid reductoisomerase: ilvC (RBB56_00810).
(3) 3-Hydroxy-3-methyl-2-oxobutanoic acid => (R)-2,3-Dihydroxy-3-methylbutanoate. (R)-2,3-Dihydroxy-3-methylbutanoate + NADP+ <=> 3-Hydroxy-3-methyl-2-oxobutanoic acid + NADPH + H+ (R04440, EC 1.1.1.86). Catalysed by ketol-acid reductoisomerase: ilvC.
- Alternative to steps 2-3: (S)-2-Acetolactate => (R)-2,3-Dihydroxy-3-methylbutanoate. (R)-2,3-Dihydroxy-3-methylbutanoate + NADP+ <=> (S)-2-Acetolactate + NADPH + H+ (R04439, EC 1.1.1.86). Catalysed by ketol-acid reductoisomerase: ilvC.
(4) (R)-2,3-Dihydroxy-3-methylbutanoate => 3-Methyl-2-oxobutanoic acid. (R)-2,3-Dihydroxy-3-methylbutanoate <=> 3-Methyl-2-oxobutanoic acid + H2O (R04441, EC 4.2.1.9). Catalysed by dihydroxy-acid dehydratase: ilvD (RBB56_09775), ilvD (RBB56_16940).
(5) 3-Methyl-2-oxobutanoic acid <=> L-Valine. Reaction R01214.
(6) New starting compound: 2-Oxobutanoate => (S)-2-Aceto-2-hydroxybutanoate. Pyruvate + 2-Oxobutanoate <=> (S)-2-Aceto-2-hydroxybutanoate + CO2 (R08648, EC 2.2.1.6). Catalysed by acetolactate synthase I/II/III large subunit: ilvB; acetolactate synthase I/III small subunit: ilvN.
(7) (S)-2-Aceto-2-hydroxybutanoate <=> (R)-3-Hydroxy-3-methyl-2-oxopentanoate (R05069, EC 1.1.1.86). Catalysed by ketol-acid reductoisomerase: ilvC.
(8) (R)-3-Hydroxy-3-methyl-2-oxopentanoate => (R)-2,3-Dihydroxy-3-methylpentanoate. (R)-2,3-Dihydroxy-3-methylpentanoate + NADP+ <=> (R)-3-Hydroxy-3-methyl-2-oxopentanoate + NADPH + H+ (R05068, EC 1.1.1.86). Catalysed by ketol-acid reductoisomerase: ilvC.
(9) (R)-2,3-Dihydroxy-3-methylpentanoate => (S)-3-Methyl-2-oxopentanoic acid. (R)-2,3-Dihydroxy-3-methylpentanoate <=> (S)-3-Methyl-2-oxopentanoic acid + H2O (R05070, EC 4.2.1.9). Catalysed by dihydroxy-acid dehydratase: ilvD.
(10) (S)-3-Methyl-2-oxopentanoic acid <=> L-Isoleucine. Reaction R02199.

[Glycolysis, core module involving three-carbon compounds (module M00002, complete in this genome)]
(1) Glycerone phosphate <=> D-Glyceraldehyde 3-phosphate. D-Glyceraldehyde 3-phosphate <=> Glycerone phosphate (R01015, EC 5.3.1.1). Catalysed by triosephosphate isomerase (TIM): tpiA (RBB56_00995).
(2) D-Glyceraldehyde 3-phosphate <=> 3-Phospho-D-glyceroyl phosphate. D-Glyceraldehyde 3-phosphate + Orthophosphate + NAD+ <=> 3-Phospho-D-glyceroyl phosphate + NADH + H+ (R01061, EC 1.2.1.12). Catalysed by glyceraldehyde 3-phosphate dehydrogenase (phosphorylating): gap (RBB56_01005).
(3) 3-Phospho-D-glyceroyl phosphate <=> 3-Phospho-D-glycerate. ATP + 3-Phospho-D-glycerate <=> ADP + 3-Phospho-D-glyceroyl phosphate (R01512, EC 2.7.2.3). Catalysed by phosphoglycerate kinase: RBB56_01000.
(4) 3-Phospho-D-glycerate <=> 2-Phospho-D-glycerate. 2-Phospho-D-glycerate <=> 3-Phospho-D-glycerate (R01518, EC 5.4.2.11, 5.4.2.12). Catalysed by 2,3-bisphosphoglycerate-dependent phosphoglycerate mutase: RBB56_17160; 2,3-bisphosphoglycerate-independent phosphoglycerate mutase: gpmI (RBB56_17470); 2,3-bisphosphoglycerate-independent phosphoglycerate mutase: RBB56_13300.
(5) 2-Phospho-D-glycerate <=> Phosphoenolpyruvate. 2-Phospho-D-glycerate <=> Phosphoenolpyruvate + H2O (R00658, EC 4.2.1.11). Catalysed by enolase 1/2/3: eno (RBB56_00650), eno (RBB56_17495).
(6) Phosphoenolpyruvate => Pyruvate. ATP + Pyruvate <=> ADP + Phosphoenolpyruvate (R00200, EC 2.7.1.40). Catalysed by pyruvate kinase: pyk (RBB56_08740).

[Lysine biosynthesis, DAP aminotransferase pathway, aspartate => lysine (module M00527, complete in this genome)]
(1) L-Aspartate => 4-Phospho-L-aspartate. Reaction R00480.
(2) 4-Phospho-L-aspartate => L-Aspartate 4-semialdehyde. L-Aspartate 4-semialdehyde + Orthophosphate + NADP+ <=> 4-Phospho-L-aspartate + NADPH + H+ (R02291, EC 1.2.1.11). Catalysed by aspartate-semialdehyde dehydrogenase: asd (RBB56_00915).
(3) L-Aspartate 4-semialdehyde => (2S,4S)-4-Hydroxy-2,3,4,5-tetrahydrodipicolinate. L-Aspartate 4-semialdehyde + Pyruvate <=> (2S,4S)-4-Hydroxy-2,3,4,5-tetrahydrodipicolinate + H2O (R10147, EC 4.3.3.7). Catalysed by 4-hydroxy-tetrahydrodipicolinate synthase: dapA (RBB56_02130), dapA (RBB56_03630).
(4) (2S,4S)-4-Hydroxy-2,3,4,5-tetrahydrodipicolinate => 2,3,4,5-Tetrahydrodipicolinate. 2,3,4,5-Tetrahydrodipicolinate + NAD+ + H2O <=> (2S,4S)-4-Hydroxy-2,3,4,5-tetrahydrodipicolinate + NADH + H+ (R04198, EC 1.17.1.8). Catalysed by 4-hydroxy-tetrahydrodipicolinate reductase: dapB (RBB56_02125). Alternatively: 2,3,4,5-Tetrahydrodipicolinate + NADP+ + H2O <=> (2S,4S)-4-Hydroxy-2,3,4,5-tetrahydrodipicolinate + NADPH + H+ (R04199, EC 1.17.1.8). Catalysed by 4-hydroxy-tetrahydrodipicolinate reductase: dapB.
(5) 2,3,4,5-Tetrahydrodipicolinate => LL-2,6-Diaminoheptanedioate. Reaction R07613.
(6) LL-2,6-Diaminoheptanedioate <=> meso-2,6-Diaminoheptanedioate (R02735, EC 5.1.1.7). Catalysed by diaminopimelate epimerase: dapF (RBB56_13195).
(7) meso-2,6-Diaminoheptanedioate => L-Lysine. Reaction R00451.

[Tryptophan biosynthesis, chorismate => tryptophan (module M00023, complete in this genome)]
(1) Chorismate => Anthranilate. Chorismate + Ammonia <=> Anthranilate + Pyruvate + H2O (R00985, EC 4.1.3.27). Catalysed by anthranilate synthase component I: trpE (RBB56_14100). Alternatively: Chorismate + L-Glutamine <=> Anthranilate + Pyruvate + L-Glutamate (R00986, EC 4.1.3.27). Catalysed by anthranilate synthase component I: trpE.
(2) Anthranilate => N-(5-Phospho-D-ribosyl)anthranilate. N-(5-Phospho-D-ribosyl)anthranilate + Diphosphate <=> Anthranilate + 5-Phospho-alpha-D-ribose 1-diphosphate (R01073, EC 2.4.2.18). Catalysed by anthranilate phosphoribosyltransferase: trpD (RBB56_14110).
(3) N-(5-Phospho-D-ribosyl)anthranilate => 1-(2-Carboxyphenylamino)-1-deoxy-D-ribulose 5-phosphate. Reaction R03509.
(4) 1-(2-Carboxyphenylamino)-1-deoxy-D-ribulose 5-phosphate => Indoleglycerol phosphate. 1-(2-Carboxyphenylamino)-1-deoxy-D-ribulose 5-phosphate <=> Indoleglycerol phosphate + CO2 + H2O (R03508, EC 4.1.1.48). Catalysed by indole-3-glycerol phosphate synthase: trpC (RBB56_14115).
(5) Indoleglycerol phosphate => L-Tryptophan. L-Serine + Indoleglycerol phosphate <=> L-Tryptophan + D-Glyceraldehyde 3-phosphate + H2O (R02722, EC 4.2.1.20). Catalysed by tryptophan synthase alpha chain: RBB56_06545, trpA (RBB56_14130); tryptophan synthase beta chain: trpB (RBB56_14125).

[Ornithine biosynthesis, glutamate => ornithine (module M00028, complete in this genome)]
(1) L-Glutamate => N-Acetyl-L-glutamate. Acetyl-CoA + L-Glutamate <=> CoA + N-Acetyl-L-glutamate (R00259, EC 2.3.1.1). Catalysed by glutamate N-acetyltransferase / amino-acid N-acetyltransferase: argJ (RBB56_14175).
(2) N-Acetyl-L-glutamate => N-Acetyl-L-glutamate 5-phosphate. ATP + N-Acetyl-L-glutamate <=> ADP + N-Acetyl-L-glutamate 5-phosphate (R02649, EC 2.7.2.8). Catalysed by acetylglutamate kinase: argB (RBB56_14180).
(3) N-Acetyl-L-glutamate 5-phosphate => N-Acetyl-L-glutamate 5-semialdehyde. N-Acetyl-L-glutamate 5-semialdehyde + Orthophosphate + NADP+ <=> N-Acetyl-L-glutamate 5-phosphate + NADPH + H+ (R03443, EC 1.2.1.38). Catalysed by N-acetyl-gamma-glutamyl-phosphate reductase: argC (RBB56_14165).
(4) N-Acetyl-L-glutamate 5-semialdehyde => N-Acetylornithine. Reaction R02283.
(5) N-Acetylornithine => L-Ornithine. N-Acetylornithine + L-Glutamate <=> L-Ornithine + N-Acetyl-L-glutamate (R02282, EC 2.3.1.35). Catalysed by glutamate N-acetyltransferase / amino-acid N-acetyltransferase: argJ.

[Cysteine biosynthesis, serine => cysteine (module M00021, complete in this genome)]
(1) L-Serine => O-Acetyl-L-serine. L-Serine + Acetyl-CoA <=> O-Acetyl-L-serine + CoA (R00586, EC 2.3.1.30). Catalysed by serine O-acetyltransferase: RBB56_15605.
(2) O-Acetyl-L-serine + Hydrogen sulfide => L-Cysteine. O-Acetyl-L-serine + Hydrogen sulfide <=> L-Cysteine + Acetate (R00897, EC 2.5.1.47). Catalysed by cysteine synthase: cysK (RBB56_05315), cysK (RBB56_13050).

[Citrate cycle, first carbon oxidation, oxaloacetate => 2-oxoglutarate (module M00010, complete in this genome)]
(1) Oxaloacetate + Acetyl-CoA => Citrate. Citrate + CoA <=> Acetyl-CoA + H2O + Oxaloacetate (R00351, EC 2.3.3.3, 2.3.3.5). Catalysed by 2-methylcitrate synthase: RBB56_16550; citrate (Re)-synthase: RBB56_16680.
(2) Citrate => Isocitrate. Citrate <=> cis-Aconitate + H2O (R01325, EC 4.2.1.3). Catalysed by aconitate hydratase A / 2-methylisocitrate dehydratase: acnA (RBB56_17225). Then: Isocitrate <=> cis-Aconitate + H2O (R01900, EC 4.2.1.3). Catalysed by aconitate hydratase A / 2-methylisocitrate dehydratase: acnA. Alternatively: Citrate <=> Isocitrate (R01324, EC 4.2.1.3). Catalysed by aconitate hydratase A / 2-methylisocitrate dehydratase: acnA.
(3) Isocitrate => 2-Oxoglutarate. Reaction R01899 then R00268 or R00267 or R00709.

[Proline biosynthesis, glutamate => proline (module M00015, complete in this genome)]
(1) L-Glutamate => L-Glutamyl 5-phosphate. ATP + L-Glutamate <=> ADP + L-Glutamyl 5-phosphate (R00239, EC 2.7.2.11). Catalysed by glutamate 5-kinase: proB (RBB56_11375), proB (RBB56_16860).
(2) L-Glutamyl 5-phosphate => L-Glutamate 5-semialdehyde. Reaction R03313.
(3) L-Glutamate 5-semialdehyde => (S)-1-Pyrroline-5-carboxylate. L-Glutamate 5-semialdehyde <=> (S)-1-Pyrroline-5-carboxylate + H2O (R03314). Non-enzymatic.
(4) (S)-1-Pyrroline-5-carboxylate => L-Proline. L-Proline + NADP+ <=> (S)-1-Pyrroline-5-carboxylate + NADPH + H+ (R01251, EC 1.5.1.2). Catalysed by pyrroline-5-carboxylate reductase: proC (RBB56_06735).

[Shikimate pathway, phosphoenolpyruvate + erythrose-4P => chorismate (module M00022, partly present)]
(1) Phosphoenolpyruvate + D-Erythrose 4-phosphate => 2-Dehydro-3-deoxy-D-arabino-heptonate 7-phosphate. Phosphoenolpyruvate + D-Erythrose 4-phosphate + H2O <=> 2-Dehydro-3-deoxy-D-arabino-heptonate 7-phosphate + Orthophosphate (R01826, EC 2.5.1.54). Catalysed by 3-deoxy-7-phosphoheptulonate synthase: RBB56_01035; 3-deoxy-7-phosphoheptulonate synthase: aroF (RBB56_16625).
(2) 2-Dehydro-3-deoxy-D-arabino-heptonate 7-phosphate => 3-Dehydroquinate. 2-Dehydro-3-deoxy-D-arabino-heptonate 7-phosphate <=> 3-Dehydroquinate + Orthophosphate (R03083, EC 4.2.3.4). Catalysed by 3-dehydroquinate synthase: aroB (RBB56_00355).
(3) 3-Dehydroquinate => 3-Dehydroshikimate. 3-Dehydroquinate <=> 3-Dehydroshikimate + H2O (R03084, EC 4.2.1.10). Catalysed by 3-dehydroquinate dehydratase II: aroQ (RBB56_15770).
(4) 3-Dehydroshikimate => Shikimate. Reaction R02413.
(5) Shikimate => Shikimate 3-phosphate. Reaction R02412.
(6) Shikimate 3-phosphate => 5-O-(1-Carboxyvinyl)-3-phosphoshikimate. Phosphoenolpyruvate + Shikimate 3-phosphate <=> Orthophosphate + 5-O-(1-Carboxyvinyl)-3-phosphoshikimate (R03460, EC 2.5.1.19). Catalysed by 3-phosphoshikimate 1-carboxyvinyltransferase: aroA (RBB56_16615).
(7) 5-O-(1-Carboxyvinyl)-3-phosphoshikimate => Chorismate. 5-O-(1-Carboxyvinyl)-3-phosphoshikimate <=> Chorismate + Orthophosphate (R01714, EC 4.2.3.5). Catalysed by chorismate synthase: aroC (RBB56_13275).

[Histidine biosynthesis, PRPP => histidine (module M00026, partly present)]
(1) 5-Phospho-alpha-D-ribose 1-diphosphate => 1-(5-Phospho-D-ribosyl)-ATP. 1-(5-Phospho-D-ribosyl)-ATP + Diphosphate <=> ATP + 5-Phospho-alpha-D-ribose 1-diphosphate (R01071, EC 2.4.2.17). Catalysed by ATP phosphoribosyltransferase: hisG (RBB56_00585); ATP phosphoribosyltransferase regulatory subunit: hisZ (RBB56_00590).
(2) 1-(5-Phospho-D-ribosyl)-ATP => Phosphoribosyl-AMP. Reaction R04035.
(3) Phosphoribosyl-AMP => 5-(5-Phospho-D-ribosylaminoformimino)-1-(5-phosphoribosyl)-imidazole-4-carboxamide. Reaction R04037.
(4) 5-(5-Phospho-D-ribosylaminoformimino)-1-(5-phosphoribosyl)-imidazole-4-carboxamide <=> N-(5'-Phospho-D-1'-ribulosylformimino)-5-amino-1-(5''-phospho-D-ribosyl)-4-imidazolecarboxamide (R04640, EC 5.3.1.16). Catalysed by phosphoribosylformimino-5-aminoimidazole carboxamide ribotide isomerase: hisA (RBB56_02110).
(5) N-(5'-Phospho-D-1'-ribulosylformimino)-5-amino-1-(5''-phospho-D-ribosyl)-4-imidazolecarboxamide => D-erythro-1-(Imidazol-4-yl)glycerol 3-phosphate. N-(5'-Phospho-D-1'-ribulosylformimino)-5-amino-1-(5''-phospho-D-ribosyl)-4-imidazolecarboxamide + L-Glutamine <=> D-erythro-1-(Imidazol-4-yl)glycerol 3-phosphate + 1-(5'-Phosphoribosyl)-5-amino-4-imidazolecarboxamide + L-Glutamate (R04558, EC 4.3.2.10). Catalysed by imidazole glycerol-phosphate synthase subunit HisF: hisIE (RBB56_00570), hisF (RBB56_17625); imidazole glycerol-phosphate synthase subunit HisH: hisH (RBB56_17620).
(6) D-erythro-1-(Imidazol-4-yl)glycerol 3-phosphate => 3-(Imidazol-4-yl)-2-oxopropyl phosphate. D-erythro-1-(Imidazol-4-yl)glycerol 3-phosphate <=> 3-(Imidazol-4-yl)-2-oxopropyl phosphate + H2O (R03457, EC 4.2.1.19). Catalysed by imidazoleglycerol-phosphate dehydratase: hisB (RBB56_00575).
(7) 3-(Imidazol-4-yl)-2-oxopropyl phosphate => L-Histidinol phosphate. L-Histidinol phosphate + 2-Oxoglutarate <=> 3-(Imidazol-4-yl)-2-oxopropyl phosphate + L-Glutamate (R03243, EC 2.6.1.9). Catalysed by histidinol-phosphate aminotransferase: RBB56_13170.
(8) L-Histidinol phosphate => L-Histidinol. Reaction R03013.
(9) L-Histidinol => L-Histidinal. L-Histidinol + NAD+ <=> L-Histidinal + NADH + H+ (R03012, EC 1.1.1.23). Catalysed by histidinol dehydrogenase: hisD (RBB56_00580).
(10) L-Histidinal => L-Histidine. L-Histidinal + H2O + NAD+ <=> L-Histidine + NADH + H+ (R01163, EC 1.1.1.23). Catalysed by histidinol dehydrogenase: hisD.

[Phenylalanine biosynthesis, chorismate => phenylpyruvate => phenylalanine (module M00024, partly present)]
(1) Chorismate <=> Prephenate (R01715, EC 5.4.99.5). Catalysed by chorismate mutase: RBB56_13290; chorismate mutase / prephenate dehydratase: pheA (RBB56_15045).
(2) Prephenate => Phenylpyruvate. Prephenate <=> Phenylpyruvate + H2O + CO2 (R01373, EC 4.2.1.51). Catalysed by chorismate mutase / prephenate dehydratase: pheA.
(3) Phenylpyruvate => L-Phenylalanine. L-Phenylalanine + 2-Oxoglutarate <=> Phenylpyruvate + L-Glutamate (R00694, EC 2.6.1.1, 2.6.1.9). Catalysed by histidinol-phosphate aminotransferase: RBB56_13170; aspartate aminotransferase: RBB56_11790.

[Formaldehyde assimilation, ribulose monophosphate pathway (module M00345, partly present)]
(1) D-Ribulose 5-phosphate + Formaldehyde <=> D-arabino-Hex-3-ulose 6-phosphate. Reaction R05338.
(2) D-arabino-Hex-3-ulose 6-phosphate <=> D-Fructose 6-phosphate (R05339, EC 5.3.1.27). Catalysed by 6-phospho-3-hexuloisomerase: hxlB (RBB56_06950).
(3) D-Fructose 6-phosphate <=> D-Fructose 1,6-bisphosphate. ATP + D-Fructose 6-phosphate <=> ADP + D-Fructose 1,6-bisphosphate (R00756, EC 2.7.1.11). Catalysed by 6-phosphofructokinase 1: pfkA (RBB56_06745); ATP-dependent phosphofructokinase / diphosphate-dependent phosphofructokinase: RBB56_04930, RBB56_08085.
(4) D-Fructose 1,6-bisphosphate <=> D-Glyceraldehyde 3-phosphate. D-Fructose 1,6-bisphosphate <=> Glycerone phosphate + D-Glyceraldehyde 3-phosphate (R01068, EC 4.1.2.13). Catalysed by fructose-bisphosphate aldolase, class II: RBB56_03755, RBB56_06315, fba (RBB56_11565).

[Pentose phosphate pathway, non-oxidative phase, fructose-6P => ribose-5P (module M00007, partly present)]
(1) D-Fructose 6-phosphate + D-Glyceraldehyde 3-phosphate <=> D-Erythrose 4-phosphate + D-Xylulose 5-phosphate (R01067, EC 2.2.1.1). Catalysed by transketolase: RBB56_08330, RBB56_08335, RBB56_11240.
(2) D-Erythrose 4-phosphate + D-Fructose 6-phosphate <=> Sedoheptulose 7-phosphate + D-Glyceraldehyde 3-phosphate. Reaction R08575.
(3) Sedoheptulose 7-phosphate + D-Glyceraldehyde 3-phosphate <=> D-Ribose 5-phosphate + D-Xylulose 5-phosphate (R01641, EC 2.2.1.1). Catalysed by transketolase: RBB56_08330, RBB56_08335, RBB56_11240.
(4) D-Xylulose 5-phosphate <=> D-Ribulose 5-phosphate. Reaction R01529.
(5) D-Ribulose 5-phosphate <=> D-Ribose 5-phosphate. D-Ribose 5-phosphate <=> D-Ribulose 5-phosphate (R01056, EC 5.3.1.6). Catalysed by ribose 5-phosphate isomerase B: rpiB (RBB56_07650).

[Isoleucine biosynthesis, pyruvate => 2-oxobutanoate (module M00535, partly present)]
(1) Pyruvate => (R)-2-Methylmalate. Reaction R07399.
(2) (R)-2-Methylmalate => 2-Methylmaleate. (R)-2-Methylmalate <=> 2-Methylmaleate + H2O (R03896, EC 4.2.1.35). Catalysed by 3-isopropylmalate/(R)-2-methylmalate dehydratase large subunit: leuC (RBB56_00795); 3-isopropylmalate/(R)-2-methylmalate dehydratase small subunit: leuD (RBB56_00790).
(3) 2-Methylmaleate => D-erythro-3-Methylmalate. 2-Methylmaleate + H2O <=> D-erythro-3-Methylmalate (R03898, EC 4.2.1.35). Catalysed by 3-isopropylmalate/(R)-2-methylmalate dehydratase large subunit: leuC; 3-isopropylmalate/(R)-2-methylmalate dehydratase small subunit: leuD.
(4) D-erythro-3-Methylmalate => 2-Oxobutanoate. 2-Oxobutanoate + CO2 + NADH + H+ <=> D-erythro-3-Methylmalate + NAD+ (R00994, EC 1.1.1.85). Catalysed by 3-isopropylmalate dehydrogenase: leuB (RBB56_16935).

[Cysteine biosynthesis, methionine => cysteine (module M00609, partly present)]
(1) L-Methionine => S-Adenosyl-L-methionine. Orthophosphate + Diphosphate + S-Adenosyl-L-methionine <=> ATP + L-Methionine + H2O (R00177, EC 2.5.1.6). Catalysed by S-adenosylmethionine synthetase: metK (RBB56_06760).
(2) S-Adenosyl-L-methionine <=> S-Adenosyl-L-homocysteine (R10404, EC 2.1.1.-). Catalysed by putative AdoMet-dependent methyltransferase: RBB56_17260.
(3) S-Adenosyl-L-homocysteine => S-Ribosyl-L-homocysteine. Reaction R00194.
(4) S-Ribosyl-L-homocysteine => L-Homocysteine. S-Ribosyl-L-homocysteine <=> (S)-4,5-Dihydroxypentane-2,3-dione + L-Homocysteine (R01291, EC 4.4.1.21). Catalysed by S-ribosylhomocysteine lyase: RBB56_09765.
(5) L-Homocysteine => L-Cystathionine. Reaction R10305.
(6) L-Cystathionine => L-Cysteine. Reaction R01001.

[Serine biosynthesis, glycerate-3P => serine (module M00020, partly present)]
(1) 3-Phospho-D-glycerate <=> 3-Phosphonooxypyruvate. 3-Phospho-D-glycerate + NAD+ <=> 3-Phosphonooxypyruvate + NADH + H+ (R01513, EC 1.1.1.95). Catalysed by D-3-phosphoglycerate dehydrogenase / 2-oxoglutarate reductase: RBB56_16960.
(2) 3-Phosphonooxypyruvate <=> O-Phospho-L-serine. O-Phospho-L-serine + 2-Oxoglutarate <=> 3-Phosphonooxypyruvate + L-Glutamate (R04173, EC 2.6.1.52). Catalysed by phosphoserine aminotransferase: serC (RBB56_16955).
(3) O-Phospho-L-serine => L-Serine. Reaction R00582.

[Arginine biosynthesis, ornithine => arginine (module M00844, partly present)]
(1) Carbamoyl phosphate + L-Ornithine => L-Citrulline. Carbamoyl phosphate + L-Ornithine <=> Orthophosphate + L-Citrulline (R01398, EC 2.1.3.3). Catalysed by ornithine carbamoyltransferase: argF (RBB56_06715).
(2) L-Citrulline + L-Aspartate => N-(L-Arginino)succinate. Reaction R01954.
(3) N-(L-Arginino)succinate => L-Arginine + Fumarate. N-(L-Arginino)succinate <=> Fumarate + L-Arginine (R01086, EC 4.3.2.1). Catalysed by argininosuccinate lyase: argH (RBB56_00920).

[Further reactions]
- L-Homoserine => O-Succinyl-L-homoserine. Succinyl-CoA + L-Homoserine <=> CoA + O-Succinyl-L-homoserine (R01777, EC 2.3.1.46). Catalysed by homoserine O-succinyltransferase/O-acetyltransferase: metA (RBB56_15835).
- L-Threonine => 2-Oxobutanoate. L-Threonine <=> 2-Oxobutanoate + Ammonia (R00996, EC 4.3.1.19). Catalysed by threonine dehydratase: ilvA (RBB56_17825).
- O-Phospho-L-homoserine => L-Threonine. O-Phospho-L-homoserine + H2O <=> L-Threonine + Orthophosphate (R01466, EC 4.2.3.1). Catalysed by threonine synthase: thrC (RBB56_16540).
- 3-(4-Hydroxyphenyl)pyruvate => L-Tyrosine. L-Tyrosine + 2-Oxoglutarate <=> 3-(4-Hydroxyphenyl)pyruvate + L-Glutamate (R00734, EC 2.6.1.1, 2.6.1.9). Catalysed by histidinol-phosphate aminotransferase: RBB56_13170; aspartate aminotransferase: RBB56_11790.
- L-Arogenate => L-Phenylalanine. L-Arogenate <=> L-Phenylalanine + H2O + CO2 (R00691, EC 4.2.1.51). Catalysed by chorismate mutase / prephenate dehydratase: pheA.
- alpha-Isopropylmalate => (2R,3S)-3-Isopropylmalate. (2R,3S)-3-Isopropylmalate <=> alpha-Isopropylmalate (R10170, EC 4.2.1.33). Catalysed by 3-isopropylmalate/(R)-2-methylmalate dehydratase large subunit: leuC; 3-isopropylmalate/(R)-2-methylmalate dehydratase small subunit: leuD.
- (2R,3S)-3-Isopropylmalate => 4-Methyl-2-oxopentanoate. (2R,3S)-3-Isopropylmalate + NAD+ <=> 4-Methyl-2-oxopentanoate + CO2 + NADH + H+ (R10052, EC 1.1.1.85). Catalysed by 3-isopropylmalate dehydrogenase: leuB.
- L-Aspartate <=> Oxaloacetate. L-Aspartate + 2-Oxoglutarate <=> Oxaloacetate + L-Glutamate (R00355, EC 2.6.1.1). Catalysed by aspartate aminotransferase: RBB56_11790.
- L-Aspartate => L-Asparagine. ATP + L-Aspartate + Ammonia <=> AMP + Diphosphate + L-Asparagine (R00483, EC 6.3.1.1). Catalysed by aspartate--ammonia ligase: asnA (RBB56_13665).
- L-Aspartate => L-Asparagine. ATP + L-Aspartate + L-Glutamine + H2O <=> AMP + Diphosphate + L-Asparagine + L-Glutamate (R00578, EC 6.3.5.4). Catalysed by asparagine synthase (glutamine-hydrolysing): asnB (RBB56_06450), asnB (RBB56_12390), asnB (RBB56_12405).
- L-Glutamate => L-Glutamine. ATP + L-Glutamate + Ammonia <=> ADP + Orthophosphate + L-Glutamine (R00253, EC 6.3.1.2). Catalysed by glutamine synthetase: RBB56_03485.
- Glycine <=> L-Serine. 5,10-Methylenetetrahydrofolate + Glycine + H2O <=> Tetrahydrofolate + L-Serine (R00945, EC 2.1.2.1). Catalysed by glycine hydroxymethyltransferase: glyA (RBB56_14270).
- L-Serine => Pyruvate. L-Serine <=> Pyruvate + Ammonia (R00220, EC 4.3.1.17, 4.3.1.19). Catalysed by L-serine dehydratase: sdaAB (RBB56_14615), sdaAA (RBB56_14620); threonine dehydratase: ilvA.
- 2-Oxoglutarate <=> L-Glutamate. L-Alanine + 2-Oxoglutarate <=> Pyruvate + L-Glutamate (R00258, EC 2.6.1.2). Catalysed by alanine-synthesizing transaminase: RBB56_06475.
- (S)-1-Pyrroline-5-carboxylate => L-Proline. L-Proline + NAD+ <=> (S)-1-Pyrroline-5-carboxylate + NADH + H+ (R01248, EC 1.5.1.2). Catalysed by pyrroline-5-carboxylate reductase: proC.
- O-Phospho-L-serine => L-Cysteine. O-Phospho-L-serine + Hydrogen sulfide <=> L-Cysteine + Orthophosphate (R07274, EC 2.5.1.47). Catalysed by cysteine synthase: cysK.
- L-Histidinol => L-Histidine. L-Histidinol + 2 NAD+ + H2O <=> L-Histidine + 2 NADH + 2 H+ (R01158, EC 1.1.1.23). Catalysed by histidinol dehydrogenase: hisD.

[Modules complete in this genome]
- Lysine biosynthesis, DAP aminotransferase pathway, aspartate => lysine (M00527)
- Valine/isoleucine biosynthesis, pyruvate => valine / 2-oxobutanoate => isoleucine (M00019)
- Cysteine biosynthesis, serine => cysteine (M00021)
- Tryptophan biosynthesis, chorismate => tryptophan (M00023)
- Ornithine biosynthesis, glutamate => ornithine (M00028)
- Citrate cycle, first carbon oxidation, oxaloacetate => 2-oxoglutarate (M00010)
- Glycolysis, core module involving three-carbon compounds (M00002)
- Proline biosynthesis, glutamate => proline (M00015)
- Isoleucine biosynthesis, threonine => 2-oxobutanoate => isoleucine (M00570)
- Leucine biosynthesis, 2-oxoisovalerate => 2-oxoisocaproate (M00432)
